One subsystem of iPfu, Genome-scale metabolic model of Pyrococcus furiosus Strain DSM 3638 (zhanglab/GEM-iPfu), a genome-scale metabolic model of an organism or community that the file does not name: 11 reactions and 5 genes.

1. GTP cyclohydrolase IV (GCYH), EC 3.5.4.16
   H2O + GTP <-> Formate (For) + 7,8-Dihydroneopterin 3'-triphosphate (H2NTP)  (cytosol)
   Genes: PF1832
   Evidence: PMID 22931285, 17032654

2. 7,8-dihydroneopterin 3-triphosphate acetaldehyde-lyase (6-carboxy-5,6,7,8-tetrahydropterin and triphosphate-forming), EC 4.1.2.50
   H2O + 7,8-Dihydroneopterin 3'-triphosphate (H2NTP) -> Acetaldehyde + Inorganic triphosphate + 6-Carboxy-5,6,7,8-tetrahydropterin  (cytosol)
   Genes: PF0219

3. 6-pyruvoyl tetrahydropterin synthase (PTPS-III), EC 4.1.2.60
   7,8-Dihydroneopterin 3'-triphosphate (H2NTP) <-> 6-Hydroxymethyl-7,8-dihydropterin (6-HMD) + Glycolaldehyde triphosphate  (cytosol)
   Genes: PF1278
   Evidence: PMID 22931285, 19395485
   Note: "The reference (pmid:22931285) assumed that most Thermococcales use a PTPS-III dependent bypass and provided the reference gene of Pfu. The PTPS-III reaction is R11719 (pmid:19395485)."

4. ATP:2-amino-4-hydroxy-6-hydroxymethyl-7,8-dihydropteridine 6-pyrophosphotransferase, EC 2.7.6.3
   ATP + 6-Hydroxymethyl-7,8-dihydropterin (6-HMD) <-> AMP + 6-Hydroxymethyl-7,8-dihydropterin diphosphate (6-HMDP)  (cytosol)
   Genes: PF0930

5. chorismate:L-glutamine aminotransferase, EC 2.6.1.85
   L-Glutamine (Gln-L) + Chorismate -> L-Glutamic acid (Glu-L) + 4-Amino-4-deoxychorismate (ADC)  (cytosol)
   Note: "two-step reaction (see R00256 + R05552); fill the gap from chorismate (C00251) to produce 4-Aminobenzoate (C00568), which is a precursor for folate biosynthesis."

6. gapfilling reaction of biosynthesis of Terahydrofolate (THF)
   ATP + NADPH + L-Glutamic acid (Glu-L) + Proton (H+) + 7,8-Dihydropteroate (DHP) -> NADP + ADP + Phosphate + 5,6,7,8-Tetrahydrofolate (THF)  (cytosol)
   Evidence: PMID 22536150, 15554970
   Note: "The reference (pimd:15554970) show the pathway to produce THF in Archaea using NADPH as cofactor. This gapfilling reaction is based on this pathway."

7. 4-amino-4-deoxychorismate pyruvate-lyase, EC 4.1.3.38
   4-Amino-4-deoxychorismate (ADC) -> Pyruvate (Pyr) + 4-Aminobenzoate (4ABZ)  (cytosol)
   Note: "fill the gap from chorismate (C00251) to produce 4-Aminobenzoate (C00568), which is a precursor for folate biosynthesis."

8. 4-(beta-D-ribofuranosyl)aminobenzene 5'-phosphate synthase (RFA-P synthase), EC 2.4.2.54
   5-Phospho-alpha-D-ribose 1-diphosphate (PRPP) + 4-Aminobenzoate (4ABZ) -> CO2 + Diphosphate + 4-(B-D-ribofuranosyl)aminobenzene 5'-phosphate  (cytosol)
   Genes: PF0903
   Evidence: PMID 21634403, 15262968
   Note: "The enzyme is involved in biosynthesis of tetrahydromethanopterin in archaea. It was initially thought to use 4-aminobenzoate (as R11102) as a substrate, but was later shown to utilize 4-hydroxybenzoate (as R10337) [pmid:21634403]. The reference gene is MJ_1427 from Methanocaldococcus jannaschii with 0.305 identity to PF0903."

9. 4-(beta-D-ribofuranosyl)aminobenzene 5'-phosphate synthase (RFA-P synthase), EC 2.4.2.54
   5-Phospho-alpha-D-ribose 1-diphosphate (PRPP) + 4-Hydroxybenzoate (4HBZ) -> CO2 + Diphosphate + 4-(beta-D-Ribofuranosyl)phenol 5'-phosphate  (cytosol)
   Genes: PF0903
   Evidence: PMID 21634403, 15262968
   Note: "The enzyme is involved in biosynthesis of tetrahydromethanopterin in archaea. It was initially thought to use 4-aminobenzoate (as R11102) as a substrate, but was later shown to utilize 4-hydroxybenzoate (as R10337) [pmid:21634403]. The reference gene is MJ_1427 from Methanocaldococcus jannaschii with 0.305 identity to PF0903."

10. non-enzymatic isomerizing of 10-Formyl-THF and 5-Fomyl-THF
   10-Formyltetrahydrofolate <-> Folinic acid  (cytosol)

Boundary reactions, cytosol, leaves the system: Glycolaldehyde triphosphate.

Subsystem: "Folate biosynthesis"